succinate to cytochrome bo oxidase electron transfer in an organism or community that the file does not name
Subsystem of bin1 (pavan-kumar-s/community_modelling), a genome-scale metabolic model of an organism or community that the file does not name. It holds 6 reactions and 5 genes.

reaction | equation | compartment | EC | gene rule | PMID
rxn08527_c0: fumarate reductase | Fumarate + Menaquinol 8 -> Succinate + Menaquinone 8 | cytosol | 1.3.5.1 | (NODE_3_500355_501068 or NODE_3_498573_500336 or NODE_7_152855_151212) and NODE_7_150429_150037 | -
rxn09272_c0: fumarate reductase complex (i.e. FRD, involved in anaerobic respiration, repressed in aerobic respiration) | Succinate + Ubiquinone-8 -> Fumarate + Ubiquinol-8 | cytosol | 1.3.5.1 | NODE_3_500355_501068 or NODE_3_498573_500336 or NODE_7_152861_151215 | -
rxn08528_c0: fumarate reductase | Fumarate + 2-Demethylmenaquinol 8 -> Succinate + 2-Demethylmenaquinone 8 | cytosol | 1.3.5.1 | (NODE_3_500355_501068 or NODE_3_498573_500336 or NODE_7_152855_151212) and NODE_7_150429_150037 | -
rxn09417_c0: Succinic dehydrogenase | Succinate + Ubiquinone-6 -> Fumarate + Ubiquinol-6 | cytosol | 1.3.5.1 | NODE_3_500355_501068 or NODE_3_498573_500336 or NODE_7_152861_151215 | -
rxn13706_c0: succinate dehydrogenase (menaquinol 7:0 proton) | Fumarate [cytosol] + mql7 [extracellular space] <-> Succinate [cytosol] + Menaquinone 7 [extracellular space] | several | 1.3.5.1 | (NODE_3_500355_501068 or NODE_3_498573_500336 or NODE_7_152855_151212) and NODE_7_150429_150037 | -
rxn13707_c0: succinate dehydrogenase (methylmenaquinol 7: 0proton) | Fumarate [cytosol] + methymenaquinol 7 [extracellular space] -> Succinate [cytosol] + methylmenaquinone 7 [extracellular space] | several | 1.3.5.1 | (NODE_3_500355_501068 or NODE_3_498573_500336 or NODE_7_152855_151212) and NODE_7_150429_150037 | -

Genes: NODE_3_500355_501068, NODE_3_498573_500336, NODE_7_152855_151212, NODE_7_150429_150037, NODE_7_152861_151215